HMR_ecModel (SysBioChalmers/EnzymeConstrained_humanModels): Sphingolipid metabolism
Organism: an organism or community that the file does not name
10 reactions.
The model file names no subsystems; reactions are grouped by the subsystem or pathway that their identifiers have in BiGG, VMH, KEGG or MetaCyc, so a group may be only a fragment of its pathway.

- H+ + hexadecenal + NADPH → hexadecanal + NADP+ in the cytosol. HMR_0781 (EC 1.3.1.27), no gene assigned.
- beta-GalNAc-globoside + UDP → globoside + UDP-N-acetyl-D-galactosamine in the lysosome. HMR_8197, no gene assigned.
- acyl-CoA-LD-TG2 pool + sphinganine → CoA + dihydroceramide pool in the cytosol. HMR_8218, no gene assigned.
- acetyl-CoA + GD3 → 9-O-acetylated-GD3 + CoA in the cytosol. HMR_8224, no gene assigned.
- acetyl-CoA + GD3 → 9-O-acetylated-GD3 + CoA in the Golgi apparatus. HMR_8226, no gene assigned.
- acetyl-CoA + GT3 → 9-O-acetylated-GT3 + CoA in the cytosol. HMR_8227, no gene assigned.
- acetyl-CoA + GT3 → 9-O-acetylated-GT3 + CoA in the Golgi apparatus. HMR_8228, no gene assigned.
- H2O + SM pool → fatty acid-LD-TG1 pool + sphingosylphosphorylcholine in the cytosol. HMR_8245, no gene assigned.
- CDP-choline + ceramide pool + H+ → CMP + SM pool in the endoplasmic reticulum. Ceramide Cholinephosphotransferase (EC 2.7.8.3), no gene assigned.
- CMP + SM pool → CDP-choline + ceramide pool + H+ in the endoplasmic reticulum. (reversible) (EC 2.7.8.3), no gene assigned.